A KEGG organism pathway
Organism: Bifidobacterium longum subsp. infantis ATCC 15697 (Tokyo) (Prokaryotes > Bacteria > Actinomycetota > Bifidobacterium)
Genes are placed on KEGG's reference pathway by orthology. The organism may not use every step.

## Reactions
- Chloroacetaldehyde => Chloroacetic acid. Chloroacetaldehyde + NAD+ + H2O <=> Chloroacetic acid + NADH + H+ (R05286, EC 1.2.1.3). Catalysed by aldehyde dehydrogenase (NAD+): BLIJ_2033.
- trans-3-Chloro-2-propene-1-ol => trans-3-Chloroallyl aldehyde. trans-3-Chloro-2-propene-1-ol + NAD+ <=> trans-3-Chloroallyl aldehyde + NADH + H+ (R05233, EC 1.1.1.1). Catalysed by acetaldehyde dehydrogenase / alcohol dehydrogenase: BLIJ_2313.
- trans-3-Chloroallyl aldehyde => trans-3-Chloroacrylic acid. trans-3-Chloroallyl aldehyde + H2O <=> trans-3-Chloroacrylic acid + 2 H+ (R05237, EC 1.2.1.3). Catalysed by aldehyde dehydrogenase (NAD+): BLIJ_2033.
- cis-3-Chloro-2-propene-1-ol => cis-3-Chloroallyl aldehyde. cis-3-Chloro-2-propene-1-ol + NAD+ <=> cis-3-Chloroallyl aldehyde + NADH + H+ (R05234, EC 1.1.1.1). Catalysed by acetaldehyde dehydrogenase / alcohol dehydrogenase: BLIJ_2313.
- cis-3-Chloroallyl aldehyde => cis-3-Chloroacrylic acid. cis-3-Chloroallyl aldehyde + H2O <=> cis-3-Chloroacrylic acid + 2 H+ (R05238, EC 1.2.1.3). Catalysed by aldehyde dehydrogenase (NAD+): BLIJ_2033.

The pathway described above: Chloroalkane and chloroalkene degradation - Bifidobacterium longum subsp. infantis ATCC 15697 (Tokyo)
KEGG pathway blon00625
Class: Metabolism > Xenobiotics biodegradation and metabolism
